A KEGG organism pathway
Organism: Diaphorobacter sp. MNS-0 (Prokaryotes > Bacteria > Betaproteobacteria > Diaphorobacter)
The steps and any description are KEGG's general ones. This genome's genes are matched to them by orthology.
Only part of this genome's gene assignments is listed here.

[Reactions]
* Succinate + Quinone => Fumarate + Hydroquinone. Quinone + Succinate <=> Hydroquinone + Fumarate (R02164, EC 1.3.5.1). Catalysed by succinate dehydrogenase flavoprotein subunit: sdhA (K2L43_11915); succinate dehydrogenase cytochrome b subunit: sdhC (K2L43_11905); succinate dehydrogenase membrane anchor subunit: sdhD (K2L43_11910).
* Ubiquinone + NADH + H+ => Ubiquinol + NAD+. Ubiquinone + NADH + H+ + 4 H+ <=> Ubiquinol + NAD+ + 4 H+ (R11945, EC 7.1.1.2). Catalysed by NADH-quinone oxidoreductase subunit E: nuoE (K2L43_04950); NADH-quinone oxidoreductase subunit F: nuoF (K2L43_04955); NADH-quinone oxidoreductase subunit G: nuoG (K2L43_04960); NADH-quinone oxidoreductase subunit H: nuoH (K2L43_04965); NADH-quinone oxidoreductase subunit I: nuoI (K2L43_04970); NADH-quinone oxidoreductase subunit K: nuoK (K2L43_04980); NADH-quinone oxidoreductase subunit L: nuoL (K2L43_04985); NADH-quinone oxidoreductase subunit N: nuoN (K2L43_04995).

[Other genes on the map]
* ccoN (K2L43_05555): cytochrome c oxidase cbb3-type subunit I [K00404; EC 7.1.1.9]
* ccoO (K2L43_05560): cytochrome c oxidase cbb3-type subunit II [K00405]
* ccoP (K2L43_05570): cytochrome c oxidase cbb3-type subunit III [K00406]
* petA (K2L43_00845): ubiquinol-cytochrome c reductase iron-sulfur subunit [K00411; EC 7.1.1.8]
* petA (K2L43_04105): ubiquinol-cytochrome c reductase iron-sulfur subunit [K00411; EC 7.1.1.8]
* cydB (K2L43_02580): cytochrome bd ubiquinol oxidase subunit II [K00426; EC 7.1.1.7]
* ppk1 (K2L43_08285): polyphosphate kinase [K00937; EC 2.7.4.1]
* ppa (K2L43_10875): inorganic pyrophosphatase [K01507; EC 3.6.1.1]
* atpB (K2L43_01715): F-type H+-transporting ATPase subunit a [K02108]
* atpE (K2L43_01720): F-type H+-transporting ATPase subunit c [K02110]
* atpA (K2L43_01735): F-type H+/Na+-transporting ATPase subunit alpha [K02111; EC 7.1.2.2, 7.2.2.1]
* atpD (K2L43_01745): F-type H+/Na+-transporting ATPase subunit beta [K02112; EC 7.1.2.2, 7.2.2.1]
* K2L43_01750: F0F1 ATP synthase subunit epsilon [K02114]
* atpG (K2L43_01740): F-type H+-transporting ATPase subunit gamma [K02115]
* cyoE (K2L43_15230): heme o synthase [K02257; EC 2.5.1.141]
* ctaD (K2L43_15275): cytochrome c oxidase subunit I [K02274; EC 7.1.1.9]
* coxB (K2L43_15280): cytochrome c oxidase subunit II [K02275; EC 7.1.1.9]
* cyoA (K2L43_11810): cytochrome o ubiquinol oxidase subunit II [K02297; EC 7.1.1.3]
* cyoB (K2L43_11815): cytochrome o ubiquinol oxidase subunit I [K02298; EC 7.1.1.3]
* cyoC (K2L43_11820): cytochrome o ubiquinol oxidase subunit III [K02299]
* cyoD (K2L43_11825): cytochrome o ubiquinol oxidase subunit IV [K02300]
* ppk2 (K2L43_13065): polyphosphate kinase [K22468; EC 2.7.4.34]

The pathway described above: Oxidative phosphorylation - Diaphorobacter sp. MNS-0
KEGG pathway dim00190
Class: Metabolism > Energy metabolism

[Modules complete in this genome]
* Cytochrome c oxidase, cbb3-type (M00156)
* NADH:quinone oxidoreductase, prokaryotes (M00144)
* Succinate dehydrogenase, prokaryotes (M00149)
* Cytochrome bc1 complex respiratory unit (M00151)
* Cytochrome c oxidase, prokaryotes (M00155)
* Cytochrome o ubiquinol oxidase (M00417)
* F-type ATPase, prokaryotes and chloroplasts (M00157)
